# Streptomycin biosynthesis - Lactobacillus delbrueckii subsp. bulgaricus ATCC 11842
KEGG pathway ldb00521
Organism: Lactobacillus delbrueckii subsp. bulgaricus ATCC 11842 (Prokaryotes > Bacteria > Bacilli > Lactobacillus)
Derived from the reference map by orthology, which does not show that the pathway is active here.
Class: Metabolism > Biosynthesis of other secondary metabolites

Reactions:
* D-Glucose 1-phosphate => dTDP-glucose. dTTP + D-Glucose 1-phosphate <=> Diphosphate + dTDP-glucose (R02328, EC 2.7.7.24). Catalysed by glucose-1-phosphate thymidylyltransferase: rfbA (Ldb1695).
* dTDP-4-dehydro-beta-L-rhamnose => dTDP-L-rhamnose. dTDP-L-rhamnose + NADP+ <=> dTDP-4-dehydro-beta-L-rhamnose + NADPH + H+ (R02777, EC 1.1.1.133). Catalysed by dTDP-4-dehydrorhamnose reductase: rmlD (Ldb1974).
* D-Glucose 1-phosphate <=> D-Glucose 6-phosphate (R08639, EC 5.4.2.2). Catalysed by phosphoglucomutase: pgm (Ldb1773).
* D-Glucose => D-Glucose 6-phosphate. ATP + D-Glucose <=> ADP + D-Glucose 6-phosphate (R00299, EC 2.7.1.2). Catalysed by glucokinase: glcK (Ldb0119).
